Glycerolipid metabolism - Legionella pneumophila subsp. pneumophila Philadelphia 1 (serogroup 1)
KEGG pathway lpn00561
Organism: Legionella pneumophila subsp. pneumophila Philadelphia 1 (serogroup 1) (Prokaryotes > Bacteria > other Gammaproteobacteria > Legionella)
Projected from a reference pathway through KEGG orthologs, so not all of it need apply to this organism.
Class: Metabolism > Lipid metabolism

## Reactions
- 1-Acyl-sn-glycerol 3-phosphate => Phosphatidate. Phosphatidate + CoA <=> 1-Acyl-sn-glycerol 3-phosphate + Acyl-CoA (R02241, EC 2.3.1.51). Catalysed by 1-acyl-sn-glycerol-3-phosphate acyltransferase: plsC (lpg0551).
- Glycerol => sn-Glycerol 3-phosphate. ATP + Glycerol <=> ADP + sn-Glycerol 3-phosphate (R00847, EC 2.7.1.30). Catalysed by glycerol kinase: lpg1414.
- Acyl phosphate + sn-Glycerol 3-phosphate => 1-Acyl-sn-glycerol 3-phosphate. Acyl phosphate + sn-Glycerol 3-phosphate <=> 1-Acyl-sn-glycerol 3-phosphate + Orthophosphate (R12241, EC 2.3.1.275). Catalysed by acyl phosphate:glycerol-3-phosphate acyltransferase: lpg2356.
- 1,2-Diacyl-sn-glycerol => 1,2-Diacyl-3-alpha-D-glucosyl-sn-glycerol. UDP-glucose + 1,2-Diacyl-sn-glycerol <=> UDP + 1,2-Diacyl-3-alpha-D-glucosyl-sn-glycerol (R10850, EC 2.4.1.337). Catalysed by 1,2-diacylglycerol 3-alpha-glucosyltransferase: lpg1632.
- Glycerol <=> D-Glyceraldehyde. Glycerol + NADP+ <=> D-Glyceraldehyde + NADPH + H+ (R01041, EC 1.1.1.2). Catalysed by alcohol dehydrogenase (NADP+): lpg0612.
- Acyl-[acyl-carrier protein] => Acyl phosphate. Acyl-[acyl-carrier protein] + Orthophosphate <=> Acyl phosphate + Acyl-carrier protein (R12240, EC 2.3.1.274). Catalysed by phosphate acyltransferase: plsX (lpg1392).
